One subsystem of Pichia pastoris GEM model (genmnz/ashry), a genome-scale metabolic model of Komagataella pastoris: 11 reactions.

reaction | equation | compartment | EC | gene rule | PMID
Deoxyribokinase | ATP + Deoxyribose => H+ + ADP + 2-Deoxy-D-ribose 5-phosphate | cytosol | 2.7.1.15 | - | -
glucose 6-phosphate dehydrogenase | NADP + alpha-D-Glucose 6-phosphate => H+ + NADPH + 6-phospho-D-glucono-1,5-lactone | cytosol | 1.1.1.49 | - | -
6-phosphogluconolactonase | H2O + 6-phospho-D-glucono-1,5-lactone => H+ + 6-Phospho-D-gluconate | cytosol | 3.1.1.31 | - | -
phosphogluconate dehydrogenase | NADP + 6-Phospho-D-gluconate => CO2 + NADPH + D-Ribulose 5-phosphate | cytosol | 1.1.1.44 | - | -
ribulose 5-phosphate 3-epimerase | D-Ribulose 5-phosphate <=> D-Xylulose 5-phosphate | cytosol | 5.1.3.1 | - | -
transketolase | alpha-D-Ribose 5-phosphate + D-Xylulose 5-phosphate <=> Glyceraldehyde 3-phosphate + Sedoheptulose 7-phosphate | cytosol | 2.2.1.1 | - | -
transaldolase | Glyceraldehyde 3-phosphate + Sedoheptulose 7-phosphate <=> D-Fructose 6-phosphate + D-Erythrose 4-phosphate | cytosol | 2.2.1.2 | - | -
transketolase | D-Xylulose 5-phosphate + D-Erythrose 4-phosphate <=> D-Fructose 6-phosphate + Glyceraldehyde 3-phosphate | cytosol | 2.2.1.1 | - | -
ribose-5-phosphate isomerase | alpha-D-Ribose 5-phosphate <=> D-Ribulose 5-phosphate | cytosol | 5.3.1.6 | - | -
phosphopentomutase | alpha-D-Ribose 1-phosphate <=> alpha-D-Ribose 5-phosphate | cytosol | 5.4.2.2 | - | -
ribokinase | ATP + D-Ribose => H+ + ADP + alpha-D-Ribose 5-phosphate | cytosol | 2.7.1.15 | - | -

Subsystem: Pentose Phosphate Pathway